One subsystem of AGORA2 Helicobacter pylori Rif2, a genome-scale metabolic model of Helicobacter pylori Rif2, version 2.01: 3 reactions and 3 genes.
Reactions are grouped by the subsystem they have in other AGORA2 strains.

1. 6, 7-Dihydropteridine Reductase, EC 1.5.1.34
   6,7-dihydrobiopterin + H+ + NADH => NAD+ + 5,6,7,8-tetrahydrobiopterin  (cytoplasm)
   Genes: C730_RS03300 or C730_RS04880

2. GTP Cyclohydrolase I, EC 3.5.4.16
   GTP + H2O => 7,8-dihydroneopterin 3-triphosphate(4-) + Formate + H+  (cytoplasm)
   Genes: 1234600.3.969_1.peg

3. NADPH:6, 7-Dihydropteridine Oxidoreductase Ec:1.5.1.34
   6,7-dihydrobiopterin + H+ + NADPH => NADP+ + 5,6,7,8-tetrahydrobiopterin  (cytoplasm)
   Genes: C730_RS03300 or C730_RS04880

Genes: C730_RS03300, C730_RS04880, 1234600.3.969_1.peg

Subsystem: Tetrahydrobiopterin metabolism